Terpenoid backbone biosynthesis in an organism or community that the file does not name
Subsystem of FSW8-bin-1 (celawson87/reverseEcology), a genome-scale metabolic model of an organism or community that the file does not name. It holds 12 reactions and 8 genes.
The model file names no subsystems; reactions are grouped by the subsystem or pathway that their identifiers have in BiGG, VMH, KEGG or MetaCyc, so a group may be only a fragment of its pathway.

- NADPH + H+ + 1-Hydroxy-2-methyl-2-butenyl 4-diphosphate => H2O + NADP + DMAPP in the cytosol. dimethyallyl diphosphate:NADP+ oxidoreductase (EC 1.17.1.2), encoded by FSW8-bin-1_CDS_1552.
- NADP + 2-C-methyl-D-erythritol4-phosphate <=> NADPH + H+ + 1-deoxy-D-xylulose5-phosphate in the cytosol. 1-Deoxy-D-xylulose-5-phosphate isomeroreductase (EC 1.1.1.267), encoded by FSW8-bin-1_CDS_1689.
- NADH + H+ + 1-Hydroxy-2-methyl-2-butenyl 4-diphosphate => H2O + NAD + DMAPP in the cytosol. 1-hydroxy-2-methyl-2-(E)-butenyl 4-diphosphate reductase (dmpp) (EC 1.17.1.2), encoded by FSW8-bin-1_CDS_1552.
- ATP + Mevalonic acid <=> ADP + H+ + 5-phosphomevalonate in the cytosol. ATP:(R)-mevalonate 5-phosphotransferase (EC 2.7.1.36), encoded by FSW8-bin-1_CDS_1903.
- NADH + H+ + 1-Hydroxy-2-methyl-2-butenyl 4-diphosphate => H2O + NAD + Isopentenyldiphosphate in the cytosol. isopentenyl diphosphate NAD oxidoreductase (EC 1.17.1.2), encoded by FSW8-bin-1_CDS_1552.
- Isopentenyldiphosphate + Farnesyldiphosphate => PPi + H+ + Geranylgeranyl diphosphate in the cytosol. trans trans Farnesyl diphosphate isopentenyl diphosphate farnesyltranstransferase (EC 2.5.1.29), encoded by FSW8-bin-1_CDS_2118.
- 8 Isopentenyldiphosphate + Farnesyldiphosphate <=> 8 PPi + 8 H+ + Bactoprenyl diphosphate in the cytosol. Undecaprenyl diphosphate synthase (EC 2.5.1.31), encoded by FSW8-bin-1_CDS_1817.
- Isopentenyldiphosphate + Geranyldiphosphate => PPi + H+ + Farnesyldiphosphate in the cytosol. Geranyl-diphosphate:isopentenyl-diphosphate geranyltrans-transferase (EC 2.5.1.10), encoded by FSW8-bin-1_CDS_2118.
- CTP + 2-C-methyl-D-erythritol4-phosphate <=> PPi + 4--cytidine5-diphospho-2-C-methyl-D-erythritol in the cytosol. CTP: 2-C-Methyl-D-erythritol 4-phosphate cytidylyltransferase (EC 2.7.7.60), encoded by FSW8-bin-1_CDS_2115.
- ATP + 4--cytidine5-diphospho-2-C-methyl-D-erythritol <=> ADP + H+ + 2-phospho-4--cytidine5-diphospho-2-C-methyl-D-erythritol in the cytosol. ATP 4 Cytidine 5 diphospho 2 C methyl D erythritol 2 phosphotransferase (EC 2.7.1.148), encoded by FSW8-bin-1_CDS_1893.
- 2-phospho-4--cytidine5-diphospho-2-C-methyl-D-erythritol <=> CMP + 2-C-methyl-D-erythritol2-4-cyclodiphosphate in the cytosol. 2 Phospho 4 cytidine 5 diphospho 2 C methyl D erythritol CMP lyase cyclizing (EC 4.6.1.12), encoded by FSW8-bin-1_CDS_2114.
- NADPH + H+ + 1-Hydroxy-2-methyl-2-butenyl 4-diphosphate => H2O + NADP + Isopentenyldiphosphate in the cytosol. isopentenyl-diphosphate:NAD(P)+ oxidoreductase (EC 1.17.1.2), encoded by FSW8-bin-1_CDS_1552.

Genes: FSW8-bin-1_CDS_1552, FSW8-bin-1_CDS_2118, FSW8-bin-1_CDS_1689, FSW8-bin-1_CDS_2114, FSW8-bin-1_CDS_1893, FSW8-bin-1_CDS_1903, FSW8-bin-1_CDS_2115, FSW8-bin-1_CDS_1817